One subsystem of Roseibacterium-elongatum (paromita98/RECONSTRUCTION-OF-GENOME-SCALE-METABOLIC-MODEL), a genome-scale metabolic model of Roseicyclus elongatus: 14 reactions and 7 genes.

reaction | equation | compartment | EC | gene rule | PMID
4-hydroxybenzaldehyde:NAD+ oxidoreductase | H2O + NAD + p-Hydroxybenzaldehyde <=> 2 H+ + NADH + 4-Hydroxybenzoate | cytosol | 1.2.1.28 | NZ_CP004372_1_1262286_1260907 or NZ_CP004372_1_2198510_2197071 or NZ_CP004372_1_3537400_3535985 or NZ_CP004372_1_561563_560139 or NZ_CP004372_1_776110_774680 | -
Aromatic alcohol:NAD+ oxidoreductase | NAD + Phenylcarbinol <=> H+ + NADH + Benzaldehyde | cytosol | 1.1.1.90 | - | -
Benzaldehyde:NAD+ oxidoreductase | H2O + NAD + Benzaldehyde <=> 2 H+ + NADH + Benzoate | cytosol | 1.2.1.29 | NZ_CP004372_1_1262286_1260907 or NZ_CP004372_1_2198510_2197071 or NZ_CP004372_1_3537400_3535985 or NZ_CP004372_1_561590_560148 or NZ_CP004372_1_776143_774692 | -
cyclohexanol:NAD+ oxidoreductase | H+ + NADH + Cyclohexanone <=> NAD + Hexalin | cytosol | 1.1.1.90 | - | -
Phenylethylalcohol:NAD+ oxidoreductase | NAD + 2-phenylethanol <=> H+ + NADH + alpha-Tolualdehyde | cytosol | 1.1.1.1 | - | -
4-Hydroxyphenylethanol:NAD+ oxidoreductase | NAD + Tyrosol <=> H+ + NADH + 4-Hydroxyphenylacetaldehyde | cytosol | 1.1.1.1 | - | -
p-Cumic alcohol:NAD+ oxidoreductase | NAD + p-Cumic alcohol <=> H+ + NADH + Cuminaldehyde | cytosol | 1.1.1.90 | - | -
4-Methylbenzyl alcohol:NAD+ oxidoreductase | NAD + 4-Tolylcarbinol <=> H+ + NADH + p-Tolualdehyde | cytosol | 1.1.1.90 | - | -
p-Methylbenzaldehyde:NADP+ oxidoreductase | H2O + NADP + p-Tolualdehyde <=> 2 H+ + NADPH + Toluate | cytosol | 1.2.1.28 | NZ_CP004372_1_1262286_1260907 or NZ_CP004372_1_2198510_2197071 or NZ_CP004372_1_3537400_3535985 | -
Benzyl alcohol dehydrogenase | NAD + 3-methylbenzylalcohol <=> H+ + NADH + m-Tolualdehyde | cytosol | 1.1.1.90 | - | -
rxn03935 | H2O + NADP + m-Tolualdehyde <=> 2 H+ + NADPH + m-toluate | cytosol | 1.2.1.28 | NZ_CP004372_1_1262286_1260907 or NZ_CP004372_1_2198510_2197071 or NZ_CP004372_1_3537400_3535985 | -
rxn03650 | NAD + 2-Methylbenzyl alcohol <=> H+ + NADH + o-Tolualdehyde | cytosol | 1.1.1.90 | - | -
rxn03934 | H2O + NADP + o-Tolualdehyde <=> 2 H+ + NADPH + o-Toluate | cytosol | 1.2.1.28 | NZ_CP004372_1_1262286_1260907 or NZ_CP004372_1_2198510_2197071 or NZ_CP004372_1_3537400_3535985 | -
3-hydroxybenzaldehyde:NAD+ oxidoreductase | H2O + NAD + 3-Hydroxybenzaldehyde <=> 2 H+ + NADH + 3-Hydroxybenzoate | cytosol | 1.2.1.28 | NZ_CP004372_1_1262286_1260907 or NZ_CP004372_1_2198510_2197071 or NZ_CP004372_1_3537400_3535985 or NZ_CP004372_1_561563_560139 or NZ_CP004372_1_776110_774680 | -

Genes: NZ_CP004372_1_1262286_1260907, NZ_CP004372_1_2198510_2197071, NZ_CP004372_1_3537400_3535985, NZ_CP004372_1_561563_560139, NZ_CP004372_1_776110_774680, NZ_CP004372_1_561590_560148, NZ_CP004372_1_776143_774692

Subsystem: 1,4-dimethylbenzene degradation to 4-methylbenzoate